Propanoate metabolism in Bacteroides plebeius M12, DSM 17135
Subsystem of AGORA 1.03 Bacteroides plebeius M12, DSM 17135, a genome-scale metabolic model of Bacteroides plebeius M12, DSM 17135. It holds 5 reactions and 6 genes.

- Succinyl-CoA ⇌ (R)-methylmalonyl-CoA(5-) in the cytosol. Methylmalonyl-CoA mutase, encoded by 484018.6.peg.2173 and 484018.6.peg.2174.
- (R)-methylmalonyl-CoA(5-) ⇌ (S)-methylmalonyl-CoA(5-) in the cytosol. methylmalonyl-CoA epimerase (EC 5.1.99.1), encoded by 484018.6.peg.2742.
- 2-Oxobutanoate + Coenzyme A → Formate + Propanoyl-CoA in the cytosol. 2-Oxobutanoate formate lyase (EC 2.3.1, 2.3.1.54), encoded by 484018.6.peg.1802.
- hydrogenphosphate + Propanoyl-CoA → Coenzyme A + Propanoyl phosphate in the cytosol. Phosphate acetyltransferase (EC 2.3.1.222, 2.3.1.8), encoded by 484018.6.peg.204.
- ADP + Propanoyl phosphate ⇌ ATP + propionate in the cytosol. Propionate kinase (EC 2.7.2.15), encoded by 484018.6.peg.205.